SRR9222483.asm1 (Gibbons-Lab/2021_microbiome_course_data): Lysine metabolism
Organism: an organism or community that the file does not name
5 reactions and 3 genes.
The model file names no subsystems; reactions are grouped by the subsystem or pathway that their identifiers have in BiGG, VMH, KEGG or MetaCyc, so a group may be only a fragment of its pathway.

- 5-Aminopentanoate + 2-Oxoglutarate <=> L-Glutamate + 5-Oxopentanoate in the cytosol. 5-aminopentanoate:2-oxoglutarate aminotransferase (EC 2.6.1.48), encoded by k141_54_162. Rhea 10212, 10213; KEGG R02274; MetaNetX MNXR95904.
- H2O + Nicotinamide adenine dinucleotide + 5-Oxopentanoate <=> Glutarate + 2 H+ + Nicotinamide adenine dinucleotide - reduced in the cytosol. Glutarate-semialdehyde:NAD+ oxidoreductase (EC 1.2.1.20), no gene assigned. Rhea 12064, 12065; KEGG R02401; MetaNetX MNXR102248.
- ATP + Coenzyme A + Glutarate => ADP + Glutaryl-CoA mitochondria + Phosphate in the cytosol. Glutaryl-CoA synthetase (EC 6.2.1.6), encoded by k141_5_35. Rhea 14169, 14170; KEGG R02402; MetaNetX MNXR100212.
- S-Glutaryldihydrolipoamide + Coenzyme A <=> Dihydrolipoamide + Glutaryl-CoA mitochondria in the cytosol. Glutaryl CoAdihydrolipoamide S succinyltransferase (EC 2.3.1.61), encoded by k141_203_55. MetaNetX MNXR100213.
- 2 Oxoadipate + H+ + Lipoamide => S-Glutaryldihydrolipoamide + CO2 in the cytosol. 2 Oxoadipatelipoamde 2 oxidoreductase decarboxylating and acceptor succinylating (EC 1.2.4.2), encoded by k141_203_55. MetaNetX MNXR102246.